One subsystem of AGORA2 Helicobacter pylori Hp P 8, a genome-scale metabolic model of Helicobacter pylori Hp P 8, version 2.01: 128 reactions and 106 genes.
Reactions are grouped by the subsystem they have in other AGORA2 strains.

reaction | equation | compartment | EC | gene rule | PMID
Demand for ATP, Cytosolic | ATP + H2O -> ADP + H+ + phosphate | cytoplasm | - | - | -
DNA replication | -> DNA replication | cytoplasm | - | unknown genes and AYS68_RS03230 and unknown gene and (AYS68_RS04085 or WP_001151024.1) and unknown genes and (AYS68_RS05485 or WP_000681398.1 or WP_001898027.1 or AYS68_RS00975 or AYS68_RS05490) and AYS68_RS04160 and unknown gene and AYS68_RS07105 and (AYS68_RS06375 or WP_000482482.1) and AYS68_RS07670 and unknown gene and (AYS68_RS03235 or WP_001181932.1) and unknown gene and AYS68_RS03655 and AYS68_RS02945 and unknown gene and (AYS68_RS00445 or WP_000601521.1) | -
Protein biosynthesis | -> Protein biosynthesis | cytoplasm | - | AYS68_RS06720 and unknown gene and AYS68_RS06730 and AYS68_RS01290 and AYS68_RS06690 and AYS68_RS06630 and AYS68_RS01860 and AYS68_RS06660 and AYS68_RS06665 and (WP_001223448.1 or AYS68_RS05815) and AYS68_RS06370 and AYS68_RS03290 and AYS68_RS06675 and AYS68_RS03020 and AYS68_RS02390 and AYS68_RS07485 and AYS68_RS03390 and AYS68_RS06625 and AYS68_RS06725 and AYS68_RS00810 and AYS68_RS06695 and AYS68_RS02615 and AYS68_RS06715 and AYS68_RS06670 and AYS68_RS05425 and AYS68_RS06120 and AYS68_RS03025 and AYS68_RS00110 and AYS68_RS06605 and AYS68_RS05880 and AYS68_RS03665 and AYS68_RS06740 and AYS68_RS06705 and AYS68_RS03100 and AYS68_RS01010 and AYS68_RS06415 and AYS68_RS01965 and AYS68_RS06115 and AYS68_RS06150 and AYS68_RS05850 and AYS68_RS06125 and AYS68_RS00805 and AYS68_RS04990 and (AYS68_RS04210 or WP_000561640.1) and AYS68_RS06620 and AYS68_RS07605 and AYS68_RS04460 and AYS68_RS00145 and AYS68_RS06735 and AYS68_RS05410 and AYS68_RS06685 and AYS68_RS06700 and AYS68_RS04750 and AYS68_RS06080 and AYS68_RS06680 and AYS68_RS01000 and AYS68_RS06105 and AYS68_RS06650 and AYS68_RS01855 and AYS68_RS01370 and AYS68_RS07355 and AYS68_RS01015 and AYS68_RS03185 and AYS68_RS06100 and AYS68_RS06615 and AYS68_RS06380 and AYS68_RS06745 and AYS68_RS05365 and unknown genes and AYS68_RS03340 and AYS68_RS06655 and AYS68_RS03870 and AYS68_RS06355 and AYS68_RS00775 and AYS68_RS05870 and AYS68_RS06710 | -
RNA transcription | -> RNA transcription | cytoplasm | - | (AYS68_RS03890 or WP_001897853.1) and AYS68_RS06110 and AYS68_RS06610 and AYS68_RS03780 and (WP_000725907.1 or AYS68_RS00830) and AYS68_RS05855 and unknown gene and AYS68_RS07180 and unknown genes and AYS68_RS06110 and (WP_001112495.1 or AYS68_RS07610) and unknown gene | -
Boundary reactions, cytoplasm, leaves the system: 4-Hydroxy-benzyl alcohol; 5-deoxyribose; 5-Methylthio-D-ribose; S-Adenosyl-4-methylthio-2-oxobutanoate; Sodium; Biotin; 5-Deoxyadenosine; L-homocysteine.
Boundary reactions, cytoplasm, both ways: 4,5-dihydroxy-2,3-pentanedione; Produced biomass; Sulfur.
Boundary reactions, extracellular, both ways: 7-Aminoclonazepam; chenodeoxycholate; Acetate; Acetoacetate; Adenine; Adenosylcobalamin; 2-Oxoglutarate; L-alanine; L-alanyl-L-aspartate; L-alanyl-L-glutamine; L-alanyl-L-glutamate; L-alanylglycine; L-alanyl-L-histidine; L-alanyl-L-leucine; L-alanyl-L-threonine; 7-Amino Nitrozepam; D-Arabinose; L-arginine; L-asparagine; L-aspartate; Biotin; Butyrate; benzoate; Benzamide; calcium(2+); Cadmium; L-cysteinylglycine; Chloramphenicol; Cholate; Chloride; Carbon dioxide; Co2+; Cu2+; L-cysteine; Clonazepam; deoxycholic acid; glycochenodeoxycholate; Fe2+; Fe3+; Folate; Fumarate; D-Galactose; glycocholate; D-glucose; D-gluconate; L-glutamine; L-glutamate; Glycine; Glycyl-L-asparagine; Glycyl-L-aspartate; glycine betaine; Glycerol; Gly-Cys; Glycyl-L-glutamine; Glycyl-L-glutamate; Glycylleucine; Glycyl-L-methionine; Glycylphenylalanine; Glycylproline; Glycyl-L-tyrosine; proton; Water; Hydrogen sulfide; Hg2+; L-histidine; Hypoxanthine; L-isoleucine; potassium; L-lactate; L-leucine; L-lysine; L-malate; D-Methionine; L-methionine; L-methionyl-L-alanine; L-methionine-R-sulfoxide; L-Methionine Sulfoxide; magnesium; Mn2+; Menaquinone 8; Sodium; Nicotinamide; Nitrosochloramphenicol; Ammonium; nickel; Nitrite; Nitrazepam, Benzalin, Neozepam; O2; Lead; L-phenylalanine; Protoheme; hydrogenphosphate; Pimelate; (R)-Pantothenate; Diphosphate; L-proline; Putrescine; Pyridoxine; Pyruvate; Riboflavin; L-serine; sulfate; Spermidine; Succinate; Taurine; taurocholate; taurochenodeoxycholate; Taurodeoxycholic acid; Thiamin; Thymidine; Urea; L-valine; Zinc.

Subsystem: Exchange/demand reaction